A KEGG organism pathway
Organism: Spiroplasma sp. TU-14 (Prokaryotes > Bacteria > Mycoplasmatota > Spiroplasma)
Derived from the reference map by orthology, which does not show that the pathway is active here.

Reaction sequence 1 (genes listed for only part of it):
(1) alpha-D-Glucose => alpha-D-Glucose 6-phosphate. ATP + alpha-D-Glucose <=> ADP + alpha-D-Glucose 6-phosphate (R01786, EC 2.7.1.2). Catalysed by glucokinase: glk (STU14_v1c00760).
(2) alpha-D-Glucose 6-phosphate <=> D-Glucose 1-phosphate. D-Glucose 1-phosphate <=> alpha-D-Glucose 6-phosphate (R00959, EC 5.4.2.2). Catalysed by phosphoglucomutase: manB (STU14_v1c02700).
(3) D-Glucose 1-phosphate <=> UDP-glucose. Reaction R00289. No gene is listed for this step.

Further reactions:
- D-Fructose 6-phosphate <=> D-Mannose 6-phosphate. D-Mannose 6-phosphate <=> D-Fructose 6-phosphate (R00772, EC 5.3.1.8). Catalysed by mannose-6-phosphate isomerase: manA (STU14_v1c00590).
- D-Glucosamine 6-phosphate => D-Fructose 6-phosphate. D-Glucosamine 6-phosphate + H2O <=> D-Fructose 6-phosphate + Ammonia (R00765, EC 3.5.99.6). Catalysed by glucosamine-6-phosphate deaminase: nagB (STU14_v1c08450).
- Chitin => N-Acetyl-D-glucosamine. Chitin + H2O <=> N-Acetyl-D-glucosamine + Chitin (R01206, EC 3.2.1.14). Catalysed by chitinase: chiA (STU14_v1c05880); bifunctional chitinase/lysozyme: STU14_v1c05430.
- N-Acetyl-D-glucosamine 6-phosphate => D-Glucosamine 6-phosphate. N-Acetyl-D-glucosamine 6-phosphate + H2O <=> D-Glucosamine 6-phosphate + Acetate (R02059, EC 3.5.1.25). Catalysed by N-acetylglucosamine-6-phosphate deacetylase: nagA (STU14_v1c08460).
- N-Acetyl-D-glucosamine => N-Acetyl-D-glucosamine 6-phosphate. Protein N(pi)-phospho-L-histidine + N-Acetyl-D-glucosamine <=> Protein histidine + N-Acetyl-D-glucosamine 6-phosphate (R05199, EC 2.7.1.193). Catalysed by sugar PTS system EIIA component: crr (STU14_v1c09660); N-acetylglucosamine PTS system EIICBA or EIICB component: nagE (STU14_v1c05340).
- Chitin => Chitobiose. Chitin + H2O <=> Chitobiose + Chitin (R02334, EC 3.2.1.14). Catalysed by chitinase: chiA; bifunctional chitinase/lysozyme: STU14_v1c05430.
- N-Acetylmuramic acid 6-phosphate <=> N-Acetyl-D-glucosamine 6-phosphate. (R)-Lactate + N-Acetyl-D-glucosamine 6-phosphate <=> N-Acetylmuramic acid 6-phosphate + H2O (R08555, EC 4.2.1.126). Catalysed by N-acetylmuramic acid 6-phosphate etherase: murQ (STU14_v1c07950).
- N-Acetylmuramate => N-Acetylmuramic acid 6-phosphate. N-Acetylmuramate + Protein N(pi)-phospho-L-histidine <=> N-Acetylmuramic acid 6-phosphate + Protein histidine (R08559, EC 2.7.1.192). Catalysed by sugar PTS system EIIA component: crr; N-acetylmuramic acid PTS system EIICB component: murP (STU14_v1c07960).
- alpha-D-Glucose 6-phosphate <=> beta-D-Fructose 6-phosphate (R02740, EC 5.3.1.9). Catalysed by glucose-6-phosphate isomerase: pgi (STU14_v1c01850).
- alpha-D-Glucose 6-phosphate <=> D-Fructose 6-phosphate (R13199, EC 5.3.1.9). Catalysed by glucose-6-phosphate isomerase: pgi.
- D-Glucose => alpha-D-Glucose 6-phosphate. Protein N(pi)-phospho-L-histidine + D-Glucose <=> Protein histidine + alpha-D-Glucose 6-phosphate (R02738, EC 2.7.1.199). Catalysed by sugar PTS system EIIA component: crr; glucose PTS system EIICB or EIICBA component: STU14_v1c07600, ptsG (STU14_v1c08610).

This pathway is Amino sugar and nucleotide sugar metabolism - Spiroplasma sp. TU-14.
KEGG pathway spit00520
Class: Metabolism > Glycan biosynthesis and metabolism
